446660.0 (lanl/friendlyNets): Histidine metabolism
Organism: Adlercreutzia equolifaciens
11 reactions and 11 genes.
The model file names no subsystems; reactions are grouped by the subsystem or pathway that their identifiers have in BiGG, VMH, KEGG or MetaCyc, so a group may be only a fragment of its pathway.

reaction | equation | compartment | EC | gene rule | PMID
5-Amino-2-oxopentanoate:2-oxoglutarate aminotransferase | L-histidinol-phosphate + 2-Oxoglutarate <-> imidazole acetol-phosphate + L-Glutamate | cytosol | 2.6.1.9 | WP_270357816.1 | -
1-(5-phospho-D-ribosyl)-ATP:diphosphate phospho-alpha-D-ribosyl-transferase | ATP + PRPP -> Phosphoribosyl-ATP + PPi + H+ | cytosol | 2.4.2.17 | WP_270357846.1 or WP_270357846.1 | -
Phosphoribosyl-ATP pyrophosphohydrolase | H2O + Phosphoribosyl-ATP -> PPi + 2 H+ + Phosphoribosyl-AMP | cytosol | 3.6.1.31 | WP_270356408.1 | -
1-(5-phospho-D-ribosyl)-AMP 1,6-hydrolase | Phosphoribosyl-AMP + H2O <-> phosphoribosylformiminoaicar-phosphate | cytosol | 3.5.4.19 | WP_270357811.1 | -
N-(5'-Phospho-D-ribosylformimino)-5-amino-1- (5''-phospho-D-ribosyl)-4-imidazolecarboxamide ketol-isomerase | H+ + phosphoribosylformiminoaicar-phosphate <-> phosphoribulosylformimino-AICAR-phosphate | cytosol | 5.3.1.16 | WP_270357812.1 | -
Imidazole-glycerol-3-phosphate synthase | L-Glutamine + phosphoribulosylformimino-AICAR-phosphate -> D-erythro-imidazol-glycerol-phosphate + L-Glutamate + 2 H+ + AICAR | cytosol | 2.4.2.-, 4.1.3.-, 4.3.2.10 | WP_114548727.1 or WP_270357814.1 | -
D-erythro-1-(Imidazol-4-yl)glycerol 3-phosphate hydro-lyase | D-erythro-imidazol-glycerol-phosphate -> H2O + imidazole acetol-phosphate | cytosol | 4.2.1.19 | WP_114548725.1 | -
L-Histidinol-phosphate phosphohydrolase | H2O + L-histidinol-phosphate -> L-Histidinol + Phosphate | cytosol | 3.1.3.15 | WP_270357244.1 | -
L-Histidinol:NAD+ oxidoreductase | NAD + L-Histidinol <-> L-Histidinal + NADH + H+ | cytosol | 1.1.1.23 | WP_270357818.1 | -
L-Histidinal:NAD+ oxidoreductase | H2O + NAD + L-Histidinal -> L-Histidine + NADH + 2 H+ | cytosol | 1.1.1.23 | WP_270357818.1 | -
Imidazole acetaldehyde:NAD+ oxidoreductase | Imidazole acetaldehyde + H2O + NAD -> 4-Imidazoleacetate + NADH + 2 H+ | cytosol | 1.2.1.3 | WP_270356575.1 | -

Genes: WP_270357816.1, WP_270357846.1, WP_270357244.1, WP_270357818.1, WP_270357811.1, WP_270357812.1, WP_114548727.1, WP_270357814.1, WP_270356575.1, WP_270356408.1, WP_114548725.1